EMBL GEMs Bradyrhizobium japonicum USDA 6: genome-scale metabolic model of Bradyrhizobium japonicum USDA 6
Built automatically with CarveMe from the RefSeq genome (Machado et al. 2018, PMID 30192979).

The model has 2057 reactions, 1415 metabolites and 1241 genes. Metabolites by compartment: cytosol 958, periplasm 249, extracellular space 208.
The model file names no subsystems; reactions are grouped by the subsystem or pathway that their identifiers have in BiGG, VMH, KEGG or MetaCyc, so a group may be only a fragment of its pathway.

Subsystems (reactions, genes):
- Exchange and demand reactions: 209, 0
- Transport, Inner Membrane: 163, 144
- Glycerophospholipid metabolism: 159, 23
- Cofactor and Prosthetic Group Biosynthesis: 140, 135
- Cell Envelope Biosynthesis: 130, 63
- Alternate Carbon Metabolism: 125, 130
- Transport, Outer Membrane Porin: 100, 5
- Nucleotide Salvage Pathway: 87, 77
- Transport: 82, 111
- Membrane Lipid Metabolism: 59, 47
- Inorganic Ion Transport and Metabolism: 44, 43
- Arginine and proline metabolism: 43, 41
- Transport, extracellular: 37, 27
- Lipopolysaccharide Biosynthesis / Recycling: 31, 21
- Murein Recycling: 30, 27
- Transport, Outer Membrane: 29, 9
- Reactions with no subsystem: 26, 21
- Oxidative Phosphorylation: 25, 33
- Glycolysis / Gluconeogenesis: 21, 27
- Purine and Pyrimidine Biosynthesis: 20, 22
- Valine, leucine, and isoleucine metabolism: 19, 24
- Tyrosine, Tryptophan, and Phenylalanine Metabolism: 19, 36
- Aromatic Compounds Degradation, B Ketoadipate pathway: 18, 16
- Methionine Metabolism: 18, 23
- Lysine metabolism: 16, 8
- Histidine metabolism: 16, 18
- Nitrogen metabolism: 14, 21
- PHAs Metabolism: 14, 2
- Folate Metabolism: 13, 12
- Amino acids and related molecules: 13, 10
- Threonine and Lysine Metabolism: 13, 24
- Pentose phosphate pathway: 13, 17
- Citric Acid Cycle: 12, 17
- Cysteine Metabolism: 11, 25
- Alanine and Aspartate Metabolism: 11, 15
- Murein Biosynthesis: 11, 9
- Pyruvate metabolism: 10, 17
- Glycine and Serine Metabolism: 10, 15
- Carbohydrates and related molecules: 10, 8
- Aromatic Compound degradation: 9, 7
- 4 hydroxyphenylacetate catabolism: 8, 6
- Phosphate and sulfur: 8, 2
- Anaplerotic Reactions: 8, 10
- Amino Acid Metabolism: 7, 6
- Tyrosine metabolism: 6, 6
- Lipids: 5, 3
- Methylglyoxal Metabolism: 5, 8
- Putative Transporters: 5, 3
- Valine, leucine and isoleucine degradation: 5, 4
- Central Metabolism: 5, 9
- Glutamate metabolism: 5, 12
- Vitamins and Cofactor Biosynthesis: 4, 4
- Nucleotides: 4, 3
- Sulfur metabolism: 4, 4
- Other Amino Acid Metabolism: 4, 7
- Glycine, serine and threonine metabolism: 4, 4
- Fatty Acid Metabolism: 4, 1
- Fatty acid activation: 4, 6
- Energy Metabolism: 4, 6
- Glyoxylate and dicarboxylate metabolism: 4, 8
- NAD Metabolism: 4, 4
- Fatty Acid Degradation: 3, 7
- Propanoate metabolism: 3, 7
- Butanoate metabolism: 3, 4
- Nucleotides and nucleic acids: 3, 4
- Lysine biosynthesis: 3, 2
- TCA cycle: 3, 4
- Glycerolipid metabolism: 3, 7
- ATP-driven transport: 3, 16
- Purine metabolism: 3, 0
- Folate biosynthesis: 3, 1
- Pyrimidine catabolism: 3, 1
- Fructose and mannose metabolism: 3, 4
- Membrane bioenergetics: 3, 1
- Glyoxylate Metabolism: 3, 6
- Glycine, serine, alanine, and threonine metabolism: 3, 4
- Pentose and glucuronate interconversions: 3, 2
- Aromatic Acid Breakdown: 2, 2
- Nucleotide Metabolism: 2, 2
- Redox Metabolism: 2, 3
- Respiratory chain: 2, 1
- Alternate Carbon and Nitrogen source, Amines and Polyamines Metabolism: 2, 2
- Aromatic Compounds Degradation, Toluene Pathway: 2, 2
- Riboflavin metabolism: 2, 3
- Calvin cycle/Pentose phosphate pathway: 2, 1
- Glutathione metabolism: 2, 3
- Sugar Metabolism: 2, 1
- Biomass and maintenance functions: 2, 2
- Gluconeogenesis: 2, 1
- Phenylalanine metabolism: 2, 1
- Respiration: 2, 2
- Glycogen and sucrose metabolism: 2, 1
- Xylan Metabolism: 2, 1
- Benzoate degradation: 1, 3
- Urea cycle and metabolism of amino groups: 1, 1
- Transport of unknown mechanism: 1, 0
- Coenzymes and prosthetic groups: 1, 1
- IMP Biosynthesis: 1, 2
- Stickland Reaction: 1, 1
- Ubiquinone Biosynthesis: 1, 1
- Urea cycle/amino group metabolism: 1, 1
- ROS Detoxification: 1, 1
- Other function: 1, 1
- Methane metabolism: 1, 9
- Wood Ljungadhl Pathway: 1, 1
- Glycolysis: 1, 2
- One carbon pool by folate: 1, 0
- Membrane Metabolism: 1, 0
- Terpenoid backbone biosynthesis: 1, 2
- Citrate cycle (TCA cycle): 1, 1
- Laminarine Metabolism: 1, 1
- Starch and sucrose metabolism: 1, 1
- Polyprenyl Metabolism: 1, 1
- Photosynthesis: 1, 1
- Inositol phosphate metabolism: 1, 1
- 1 2 Propanediol Catabolism: 1, 1
- Inositol Metabolism: 1, 2
- Nicotinate and nicotinamide metabolism: 1, 1
- Channel-type facilitator: 1, 1
- Other: 1, 0
- Photorespiration/Glyoxylate Degredation: 1, 3
- Vitamin B6 metabolism: 1, 1
- Raffinose Metabolism: 1, 0
- Carbon fixation: 1, 2
- PEP-dependent transporter: 1, 0
- Secondary transporters: 1, 0
- Alanine, aspartate and glutamate metabolism: 1, 2
- Oxidoreduction of electron transfer metabolites: 1, 1
- SUCC transport: 1, 1
- Cofactor and Prosthetic Group Metabolism: 1, 3
- Tryptophan metabolism: 1, 4
- UREA CYCLE: 1, 9
- Transport, ABC system: 1, 5

Biomass reaction Biomass reaction: 0.000215957 10-Formyltetrahydrofolate + 0.497466 L-Alanine + 0.000215957 S-Adenosyl-L-methionine + 0.286451 L-Arginine + 0.233442 L-Asparagine + 0.233442 L-Aspartate + 52.4155 ATP + 0.00504062 Calcium + 0.00504062 Chloride + 0.000557809 Coenzyme A + 9.68419e-05 Co2+ + 0.129292 CTP + 0.000686609 Cu2+ + 0.0886878 L-Cysteine + 0.0253397 DATP + 0.0261638 DCTP + 0.0261638 DGTP + 0.0253397 DTTP + 0.000215957 Flavin adenine dinucleotide oxidized + 0.00650293 Fe2+ + 0.00756142 Fe3+ + 0.254849 L-Glutamine + 0.254849 L-Glutamate + 0.59329 Glycine + 0.208303 GTP + 47.0666 H2O + 0.0917461 L-Histidine + 0.281354 L-Isoleucine + 0.189029 Potassium + 0.436303 L-Leucine + 0.332324 L-Lysine + 0.148832 L-Methionine + 0.00840103 Magnesium + 0.000215957 5,10-Methylenetetrahydrofolate + 0.000669178 Mn2+ + 9.68419e-05 Menaquinol 8 + 0.00177318 Nicotinamide adenine dinucleotide + 0.000432883 Nicotinamide adenine dinucleotide phosphate + 0.179414 L-Phenylalanine + 0.214074 L-Proline + 0.000215957 Pyridoxal 5'-phosphate + 0.000215957 Riboflavin + 0.208977 L-Serine + 0.004201 Sulfate + 0.000215957 5,6,7,8-Tetrahydrofolate + 0.000215957 Thiamine diphosphate + 0.245675 L-Threonine + 0.0550478 L-Tryptophan + 0.133541 L-Tyrosine + 0.0968419 Undecaprenyl-diphospho-N-acetylmuramoyl-(N-acetylglucosamine)-L-ala-D-glu-meso-2,6-diaminopimeloyl-D-ala-D-ala + 0.139553 UTP + 0.409798 L-Valine + 0.000330231 Zinc => 52.2462 ADP + 52.2462 H+ + 52.242 Phosphate + 0.749462 Diphosphate